AGORA2 Escherichia coli KTE74: Purine catabolism
Organism: Escherichia coli KTE74
16 reactions and 20 genes.

1. 5aizc decarboxylase (5AIZCDC), EC 4.1.1.21
   5-amino-1-(5-phospho-D-ribosyl)imidazole-4-carboxylate + H+ -> 5-amino-1-(5-phospho-D-ribosyl)imidazole + CO2  (cytosol)
   Genes: (A1UK_RS20350 and A1UK_RS20345) or A1UK_RS20350 or A1UK_RS20345

2. 5-Hydroxyisourate amidohydrolase (5HISAH)
   5-Hydroxyisourate + H2O <-> 5-Hydroxy-2-oxo-4-ureido-2,5-dihydro-1H-imidazole-5-carboxylate + H+  (cytosol)
   Genes: WP_000126543.1 or A1UK_RS17385

3. Adenosine Deaminase (ADA), EC 3.5.4.4
   Adenosine + H2O + H+ -> Inosine + Ammonium  (cytosol)
   Genes: A1UK_RS14495 or WP_001571489.1

4. Purine-Nucleoside Phosphorylase (Inosine) (PUNP5), EC 2.4.2.1, 2.4.2.15
   Inosine + phosphate <-> Hypoxanthine + alpha-D-Ribose 1-phosphate  (cytosol)
   Genes: A1UK_RS23025 or A1UK_RS10550 or (WP_000283882.1 or WP_000224879.1)

5. Purine-Nucleoside Phosphorylase (Deoxyinosine) (PUNP6), EC 2.4.2.1, 2.4.2.4
   Deoxyinosine + phosphate <-> 2-Deoxy-D-ribose 1-phosphate + Hypoxanthine  (cytosol)
   Genes: A1UK_RS23025 or A1UK_RS10550 or (WP_000283882.1 or WP_000224879.1)

6. Purine-Nucleoside Phosphorylase (Deoxyadenosine) (PUNP2), EC 2.4.2.1
   2-deoxyadenosine + phosphate <-> 2-Deoxy-D-ribose 1-phosphate + Adenine  (cytosol)
   Genes: A1UK_RS23025 or A1UK_RS10550 or (WP_000224879.1 or WP_000283882.1)

7. Purine-Nucleoside Phosphorylase (Deoxyguanosine) (PUNP4), EC 2.4.2.1, 2.4.2.4
   Deoxyguanosine + phosphate <-> 2-Deoxy-D-ribose 1-phosphate + Guanine  (cytosol)
   Genes: A1UK_RS23025 or A1UK_RS10550 or (WP_000283882.1 or WP_000224879.1)

8. Guanine Deaminase (GUAD), EC 3.5.4.3
   Guanine + H2O + H+ -> Ammonium + Xanthine  (cytosol)
   Genes: A1UK_RS14495 or WP_001571489.1

9. Xanthine phosphoribosyltransferase, reversible (XPPTr), EC 2.4.2.22, 2.4.2.8
   Diphosphate + Xanthosine 5-phosphate <-> 5-Phospho-alpha-D-ribose 1-diphosphate + Xanthine  (cytosol)
   Genes: A1UK_RS22295 or A1UK_RS21560 or WP_001291990.1

10. Purine-Nucleoside Phosphorylase (Guanosine) (PUNP3), EC 2.4.2.1, 2.4.2.15
   Guanosine + phosphate <-> Guanine + alpha-D-Ribose 1-phosphate  (cytosol)
   Genes: A1UK_RS23025 or A1UK_RS10550 or (WP_000283882.1 or WP_000224879.1)

11. Purine nucleoside:orthophosphate ribosyltransferase (PNSDOPRT)
   Nebularine + phosphate <-> Purine + alpha-D-Ribose 1-phosphate  (cytosol)
   Genes: WP_000283882.1 or WP_000224879.1

12. adenosine hydrolase (ADNUC), EC 3.2.2.8
   Adenosine + H2O -> Adenine + D-ribose  (cytosol)
   Genes: A1UK_RS11730 or A1UK_RS22775

13. allantoinase (ALLTN), EC 3.5.2.5
   Allantoin + H2O -> allantoate + H+  (cytosol)
   Genes: A1UK_RS20400

14. 5-Nucleotidase (IMP) (NTD11), EC 3.1.3.5, 3.1.3.99
   H2O + IMP -> Inosine + phosphate  (cytosol)
   Genes: A1UK_RS20560 or A1UK_RS02350

15. ureidoglycolate dehydrogenase (URDGLYCD), EC 1.1.1.154
   NAD+ + (-)-Ureidoglycolate -> H+ + NADH + Oxalureate  (cytosol)
   Genes: (WP_000214543.1 or A1UK_RS20375) or (A1UK_RS20375 or WP_000214543.1)

16. (S)-urdglyc[c]:nad[c]P+ oxidoreductase (URDGLYCR), EC 1.1.1.154
   NADP+ + (-)-Ureidoglycolate <-> H+ + NADPH + Oxalureate  (cytosol)
   Genes: (A1UK_RS20375 or WP_000214543.1) or (A1UK_RS20375 or WP_000214543.1)